Vitamin B6 metabolism in Salmonella enterica subsp enterica serovar Enteritidis str 58 6482
Subsystem of AGORA2 Salmonella enterica subsp enterica serovar Enteritidis str 58 6482, a genome-scale metabolic model of Salmonella enterica subsp enterica serovar Enteritidis str 58 6482, version 2.01. It holds 13 reactions and 13 genes.

1. pyridoxine 5-phosphate synthase (PDX5PSYN), EC 2.6.99.2
   3-Amino-2-oxopropyl phosphate + 1-deoxy-D-xylulose 5-phosphate → 2 H2O + H+ + Pyridoxine 5-phosphate + phosphate  (cytosol)
   Genes: 1116476.3.2927.peg

2. Pyridoxine 5-Phosphate Oxidase (PDX5PO), EC 1.4.3.5
   O2 + Pyridoxine 5-phosphate → Hydrogen peroxide + Pyridoxal 5-phosphate  (cytosol)
   Genes: 1116476.3.1147.peg

3. Pyridoxal 5-Phosphate Phosphatase (PYDXPP), EC 3.1.3.74
   H2O + Pyridoxal 5-phosphate → phosphate + Pyridoxal  (cytosol)
   Genes: 1116476.3.1841_16.peg

4. Pyridoxal Kinase (PYDXK), EC 2.7.1.35
   ATP + Pyridoxal → ADP + H+ + Pyridoxal 5-phosphate  (cytosol)
   Genes: 1116476.3.1145_11.peg or 1116476.3.140_11.peg

5. pyridoxine 5-phosphate oxidase (anaerboic (PDX5PO2), EC 1.4.3.5
   NAD+ + Pyridoxine 5-phosphate → H+ + NADH + Pyridoxal 5-phosphate  (cytosol)

6. Erythronate 4-phosphate (4per) dehydrogenase (PERD), EC 1.1.1.290
   4-Phospho-D-erythronate + NAD+ ⇌ H+ + NADH + 2-Oxo-3-hydroxy-4-phosphobutanoate  (cytosol)
   Genes: 1116476.3.426_3.peg

7. O-Phospho-4-hydroxy-L-threonine:2-oxoglutarate aminotransferase (OHPBAT), EC 2.6.1.52
   L-glutamate + 2-Oxo-3-hydroxy-4-phosphobutanoate ⇌ 2-Oxoglutarate + O-Phospho-4-hydroxy-L-threonine  (cytosol)
   Genes: 1116476.3.519.peg

8. 4-Hydroxy-L-threonine synthase (4HTHRS), EC 4.2.3.1
   H2O + O-Phospho-4-hydroxy-L-threonine → 4-Hydroxy-L-threonine + phosphate  (cytosol)
   Genes: SEEE6482_RS40535

9. NAD-dependent threonine 4-phosphate dehydrogenase (PHTHRDH), EC 1.1.1.262
   NAD+ + O-Phospho-4-hydroxy-L-threonine ⇌ 2-Amino-3-oxo-4-phosphonooxybutyrate + H+ + NADH  (cytosol)
   Genes: 1116476.3.2131_7.peg or 1116476.3.2214_6.peg

10. Pyridoxine biosynthesis glutamine amidotransferase (PLPS), EC 2.4.2.-
   Glyceraldehyde 3-phosphate + L-glutamine + D-ribulose 5-phosphate(2-) → L-glutamate + 3 H2O + H+ + phosphate + Pyridoxal 5-phosphate  (cytosol)

11. Pyridoxamine Kinase (PYDAMK), EC 2.7.1.35
   ATP + Pyridoxamine → ADP + H+ + Pyridoxamine 5-phosphate  (cytosol)
   Genes: SEEE6482_RS25230 or SEEE6482_RS29870

12. Pyridoxamine 5-Phosphate Oxidase (PYAM5POr), EC 1.4.3.5
   H2O + O2 + Pyridoxamine 5-phosphate → Hydrogen peroxide + Ammonium + Pyridoxal 5-phosphate  (cytosol)
   Genes: SEEE6482_RS29880

13. Pyridoxine Kinase (PYDXNK), EC 2.7.1.35
   ATP + Pyridoxine → ADP + H+ + Pyridoxine 5-phosphate  (cytosol)
   Genes: SEEE6482_RS29870 or SEEE6482_RS25230

Genes: SEEE6482_RS40535, 1116476.3.519.peg, 1116476.3.1147.peg, 1116476.3.2927.peg, 1116476.3.426_3.peg, 1116476.3.2131_7.peg, 1116476.3.2214_6.peg, SEEE6482_RS29880, SEEE6482_RS25230, SEEE6482_RS29870, 1116476.3.1145_11.peg, 1116476.3.140_11.peg, 1116476.3.1841_16.peg